Integrated stress response (ISR) signaling pathway - Bacillus amyloliquefaciens LL3
KEGG pathway bql04156
Organism: Bacillus amyloliquefaciens LL3 (Prokaryotes > Bacteria > Bacilli > Bacillus)
Derived from the reference map by orthology, which does not show that the pathway is active here.
Class: Cellular Processes > Cell growth and death

[Genes]
* htpG (LL3_04115): Chaperone protein htpG [K04079]
* LL3_t0006: tRNA-Met [K14230]
* LL3_t0022: tRNA-Met [K14230]
* LL3_t0028: tRNA-Met [K14230]
* LL3_t0058: tRNA-Met [K14230]
* LL3_t0059: tRNA-Met [K14230]
* LL3_t0061: tRNA-Met [K14230]
* dnaK (LL3_02742): molecular chaperone [K04043]
* groEL (LL3_00577): class I heat-shock protein (chaperonin) GroEL [K04077; EC 5.6.1.7]
* LL3_01554: hypothetical protein [K07232; EC 4.3.2.7]
